Pathway: Microbial metabolism in diverse environments - Peredibacter sp. HCB2-198
KEGG pathway perd01120
Organism: Peredibacter sp. HCB2-198
Derived from the reference map by orthology, which does not show that the pathway is active here.
Only part of this genome's gene assignments is listed here.
Class: Pathway map

## Reactions
Fumarate <=> (S)-Malate. (S)-Malate <=> Fumarate + H2O (R01082, EC 4.2.1.2). Catalysed by fumarate hydratase, class II: fumC (ACJVC5_02610).
Succinate <=> Succinyl-CoA. ATP + Succinate + CoA <=> ADP + Orthophosphate + Succinyl-CoA (R00405, EC 6.2.1.5). Catalysed by succinyl-CoA synthetase alpha subunit: sucD (ACJVC5_09690).
Pyruvate <=> Phosphoenolpyruvate. ATP + Pyruvate <=> ADP + Phosphoenolpyruvate (R00200, EC 2.7.1.40). Catalysed by pyruvate kinase: pyk (ACJVC5_00945).
Pyruvate <=> Acetyl-CoA. Pyruvate + CoA + NAD+ <=> Acetyl-CoA + CO2 + NADH + H+ (R00209, EC 1.2.1.104). Catalysed by dihydrolipoyl dehydrogenase: lpdA (ACJVC5_15180), lpdA (ACJVC5_18765).
2-Oxoglutarate <=> Succinyl-CoA. 2-Oxoglutarate + CoA + NAD+ <=> Succinyl-CoA + CO2 + NADH + H+ (R08549, EC 1.2.1.105). Catalysed by dihydrolipoyl dehydrogenase: lpdA.
LL-2,6-Diaminoheptanedioate <=> meso-2,6-Diaminoheptanedioate (R02735, EC 5.1.1.7). Catalysed by diaminopimelate epimerase: dapF (ACJVC5_04030).
